vancomycin resistance II in an organism or community that the file does not name
Subsystem of GCA_003697165.2 (dienerlab/2026_strain_course), a genome-scale metabolic model of an organism or community that the file does not name. It holds 6 reactions and 6 genes.

- L-Glutamine <=> D-Glutamine in the cytosol. glutamine racemase (EC 5.1.1.10, 5.1.1.1), encoded by CP033092_2_2262 or CP033092_2_2653 or CP033092_2_4226 or CP033092_2_705 or CP033092_2_938 or CP033092_2_965.
- L-Serine <=> D-Serine in the cytosol. serine racemase (EC 5.1.1.10, 5.1.1.1), encoded by CP033092_2_2262 or CP033092_2_2653 or CP033092_2_4226 or CP033092_2_705 or CP033092_2_938 or CP033092_2_965.
- Ornithine <=> D-Ornithine in the cytosol. ornithine racemase (EC 5.1.1.10, 5.1.1.1), encoded by CP033092_2_2262 or CP033092_2_2653 or CP033092_2_4226 or CP033092_2_705 or CP033092_2_938 or CP033092_2_965.
- L-Cysteine <=> D-Cysteine in the cytosol. 2-Amino-3-mercaptopropionic acid racemase (EC 5.1.1.10, 5.1.1.1), encoded by CP033092_2_2262 or CP033092_2_2653 or CP033092_2_4226 or CP033092_2_705 or CP033092_2_938 or CP033092_2_965.
- L-Amino acid <=> D-Amino acid in the cytosol. amino-acid racemase (EC 5.1.1.10, 5.1.1.1), encoded by CP033092_2_2262 or CP033092_2_2653 or CP033092_2_4226 or CP033092_2_705 or CP033092_2_938 or CP033092_2_965.
- H2O + Ala-Ala => 2 D-Alanine in the cytosol. D-Ala-D-Ala dipeptidase (EC 3.4.13.22), no gene assigned.